Nitrogen metabolism in Clostridiales bacterium S5-A14a
Subsystem of 1230734.0 (lanl/friendlyNets), a genome-scale metabolic model of Clostridiales bacterium S5-A14a. It holds 3 reactions and 1 gene.
The model file names no subsystems; reactions are grouped by the subsystem or pathway that their identifiers have in BiGG, VMH, KEGG or MetaCyc, so a group may be only a fragment of its pathway.

- NADH + 2 NO + H+ <=> NAD + Nitrous oxide + H2O in the cytosol. nitrous-oxide:NAD+ oxidoreductase (EC 1.7.1.14), encoded by KGF10167.1.
- Carbamate + 2 H+ => CO2 + NH3 in the cytosol. carbamate hydro-lyase (EC 3.5.1.110, 4.2.1.104), no gene assigned.
- H2O + CO2 => H+ + H2CO3 in the cytosol. carbonate hydro-lyase (carbon-dioxide-forming) (EC 4.2.1.1), no gene assigned.